ROS detoxification in Enterococcus faecium E1613
Subsystem of AGORA2 Enterococcus faecium E1613, a genome-scale metabolic model of Enterococcus faecium E1613, version 2.01. It holds 3 reactions and 4 genes.

reaction | equation | compartment | EC | gene rule | PMID
Superoxide Dismutase | 2 H+ + 2 superoxide => Hydrogen peroxide + O2 | cytosol | 1.15.1.1 | OII_RS08465 | -
hydrogen peroxide reductase (thioredoxin) | Hydrogen peroxide + Reduced thioredoxin => 2 H2O + Oxidized thioredoxin | cytosol | 1.11.1.7 | OII_RS13590 | -
Hydrogen-Peroxide:Hydrogen-Peroxide Oxidoreductase Ec:1.11.1.6 | 2 Hydrogen peroxide => 2 H2O + O2 | cytosol | 1.11.1.6 | OII_RS06730 or OII_RS19825 | -

Genes: OII_RS08465, OII_RS13590, OII_RS06730, OII_RS19825